A KEGG organism pathway
Organism: Mycobacterium sp. MOTT36Y (Prokaryotes > Bacteria > Actinomycetota > Mycobacterium) (part 9 of 9)
Genes are placed on KEGG's reference pathway by orthology. The organism may not use every step.

Further reactions:
* Mannitol <=> D-Fructose. Mannitol + NAD+ <=> D-Fructose + NADH + H+ (R00868, EC 1.1.1.67). Catalysed by mannitol 2-dehydrogenase: W7S_23790.
* D-Sorbitol <=> D-Fructose. D-Sorbitol + NAD+ <=> D-Fructose + NADH + H+ (R00875, EC 1.1.1.14). Catalysed by L-iditol 2-dehydrogenase: W7S_24760.
* Dolichyl phosphate D-mannose <=> GDP-mannose + Dolichyl phosphate. GDP-mannose + Dolichyl phosphate <=> GDP + Dolichyl phosphate D-mannose (R01009, EC 2.4.1.83). Catalysed by dolichol-phosphate mannosyltransferase: W7S_11780.
* D-Ribose <=> D-Ribose 5-phosphate. ATP + D-Ribose <=> ADP + D-Ribose 5-phosphate (R01051, EC 2.7.1.15). Catalysed by ribokinase: W7S_01490, W7S_07660.
* Butanal <=> Butanoyl-CoA. Butanal + CoA + NAD+ <=> Butanoyl-CoA + NADH + H+ (R01172, EC 1.2.1.10). Catalysed by acetaldehyde dehydrogenase: W7S_02625.
* O-Acetyl-L-homoserine <=> L-Homocysteine. O-Acetyl-L-homoserine + Hydrogen sulfide <=> L-Homocysteine + Acetate (R01287, EC 2.5.1.49). Catalysed by O-acetylhomoserine (thiol)-lyase: W7S_20865.
* 5-Methylcytosine <=> Thymine. 5-Methylcytosine + H2O <=> Thymine + Ammonia (R01411, EC 3.5.4.1). Catalysed by cytosine/creatinine deaminase: W7S_10225.
* Cob(I)alamin <=> Cobamide coenzyme. ATP + Cob(I)alamin <=> Triphosphate + Cobamide coenzyme (R01492, EC 2.5.1.17). Catalysed by cob(I)alamin adenosyltransferase: W7S_06655; cob(I)alamin adenosyltransferase: W7S_17665.
* Pyridoxal <=> Pyridoxine. Pyridoxine + NADP+ <=> Pyridoxal + NADPH + H+ (R01708, EC 1.1.1.65). Catalysed by pyridoxine 4-dehydrogenase: W7S_16685, W7S_19355, W7S_22560.
* Pyridoxal <=> Pyridoxamine. Pyridoxamine + H2O + Oxygen <=> Pyridoxal + Ammonia + Hydrogen peroxide (R01710, EC 1.4.3.5). Catalysed by pyridoxamine 5'-phosphate oxidase: W7S_04375.
* Pyridoxal <=> Pyridoxine. Pyridoxine + Oxygen <=> Pyridoxal + Hydrogen peroxide (R01711, EC 1.4.3.5). Catalysed by pyridoxamine 5'-phosphate oxidase: W7S_04375.
* (R)-S-Lactoylglutathione <=> (R)-Lactate. (R)-S-Lactoylglutathione + H2O <=> Glutathione + (R)-Lactate (R01736, EC 3.1.2.6). Catalysed by hydroxyacylglutathione hydrolase: W7S_16515.
* O-Acetyl-L-homoserine <=> L-Homoserine. Acetyl-CoA + L-Homoserine <=> CoA + O-Acetyl-L-homoserine (R01776, EC 2.3.1.31). Catalysed by homoserine O-acetyltransferase/O-succinyltransferase: metX.
* O-Acetyl-L-homoserine <=> L-Homocysteine. O-Acetyl-L-homoserine + Thiosulfate + Thioredoxin + H+ <=> L-Homocysteine + Sulfite + Thioredoxin disulfide + Acetate (R02026). Catalysed by cystathionine gamma-synthase: W7S_05425; O-acetylhomoserine (thiol)-lyase: W7S_20865.
* Imidazole-4-acetaldehyde <=> Imidazole-4-acetate. Imidazole-4-acetaldehyde + NAD+ + H2O <=> Imidazole-4-acetate + NADH + H+ (R04065, EC 1.2.1.3). Catalysed by aldehyde dehydrogenase (NAD+): W7S_02970, W7S_03920, W7S_04005, W7S_05780, W7S_06085, W7S_07225, W7S_08335, W7S_08775, W7S_08945, W7S_16945, W7S_24370, W7S_24905, W7S_25190.
* N-Methylhistamine <=> Methylimidazole acetaldehyde. N-Methylhistamine + H2O + Oxygen <=> Methylimidazole acetaldehyde + Ammonia + Hydrogen peroxide (R04674, EC 1.4.3.4). Catalysed by monoamine oxidase: W7S_05680, W7S_19535.
* Nicotinamide-beta-riboside <=> Nicotinamide. Nicotinamide-beta-riboside + Orthophosphate <=> Nicotinamide + alpha-D-Ribose 1-phosphate (R02294, EC 2.4.2.1). Catalysed by purine-nucleoside phosphorylase: W7S_20710.
* Nicotinamide D-ribonucleotide <=> NAD+. NAD+ + H2O <=> AMP + Nicotinamide D-ribonucleotide (R00103, EC 3.6.1.22, 3.6.1.9). Catalysed by NAD+ diphosphatase: W7S_19960; nucleoside triphosphate diphosphatase: W7S_05215.
* Nicotinamide D-ribonucleotide <=> NAD+. ATP + Nicotinamide D-ribonucleotide <=> Diphosphate + NAD+ (R00137, EC 2.7.7.18). Catalysed by nicotinate-nucleotide adenylyltransferase: nadD.
* Deoxycytidine <=> Deoxyuridine. Deoxycytidine + H2O <=> Deoxyuridine + Ammonia (R02485, EC 3.5.4.5). Catalysed by cytidine deaminase: W7S_20770.
* Deoxyuridine <=> Uracil. Deoxyuridine + Orthophosphate <=> Uracil + 2-Deoxy-D-ribose 1-phosphate (R02484, EC 2.4.2.4, 2.4.2.1). Catalysed by thymidine phosphorylase: deoA; purine-nucleoside phosphorylase: W7S_20710.
* (R)-S-Lactoylglutathione <=> Methylglyoxal. (R)-S-Lactoylglutathione <=> Glutathione + Methylglyoxal (R02530, EC 4.4.1.5). Catalysed by lactoylglutathione lyase: W7S_10040, W7S_18060.
* beta-D-Fructose 6-phosphate <=> alpha-D-Glucose 6-phosphate. alpha-D-Glucose 6-phosphate <=> beta-D-Fructose 6-phosphate (R02740, EC 5.3.1.9). Catalysed by glucose-6-phosphate isomerase: pgi.
* 2-Deoxy-D-ribose 5-phosphate <=> D-Glyceraldehyde 3-phosphate. 2-Deoxy-D-ribose 5-phosphate <=> D-Glyceraldehyde 3-phosphate + Acetaldehyde (R01066, EC 4.1.2.4). Catalysed by deoxyribose-phosphate aldolase: W7S_22945.
* 2-Deoxy-D-ribose 5-phosphate <=> Deoxyribose. 2-Deoxy-D-ribose 5-phosphate + ADP <=> Deoxyribose + ATP (R02750, EC 2.7.1.15). Catalysed by ribokinase: W7S_01490, W7S_07660.
* 3-Oxoacyl-[acyl-carrier protein] <=> (3R)-3-Hydroxyacyl-[acyl-carrier protein]. (3R)-3-Hydroxyacyl-[acyl-carrier protein] + NADP+ <=> 3-Oxoacyl-[acyl-carrier protein] + NADPH + H+ (R02767, EC 1.1.1.100). Catalysed by 3-oxoacyl-[acyl-carrier protein] reductase: W7S_02495, W7S_03710, W7S_06855, W7S_06930, W7S_08820, W7S_08880, W7S_08890, W7S_09015, W7S_11745, W7S_13880, W7S_20120, fabG, W7S_25455, W7S_25525.
* UDP-N-acetylmuramoyl-L-alanine <=> UDP-N-acetylmuramoyl-L-alanyl-D-glutamate. ATP + UDP-N-acetylmuramoyl-L-alanine + D-Glutamate <=> ADP + Orthophosphate + UDP-N-acetylmuramoyl-L-alanyl-D-glutamate (R02783, EC 6.3.2.9). Catalysed by UDP-N-acetylmuramoylalanine--D-glutamate ligase: murD (W7S_10850).
* UDP-N-acetylmuramoyl-L-alanyl-gamma-D-glutamyl-L-lysine <=> UDPMurNAc(oyl-L-Ala-D-gamma-Glu-L-Lys-D-Ala-D-Ala). ATP + UDP-N-acetylmuramoyl-L-alanyl-gamma-D-glutamyl-L-lysine + D-Alanyl-D-alanine <=> ADP + Orthophosphate + UDPMurNAc(oyl-L-Ala-D-gamma-Glu-L-Lys-D-Ala-D-Ala) (R04573, EC 6.3.2.10). Catalysed by UDP-N-acetylmuramoyl-tripeptide--D-alanyl-D-alanine ligase: W7S_10840.
* UDPMurNAc(oyl-L-Ala-D-gamma-Glu-L-Lys-D-Ala-D-Ala) <=> MurAc(oyl-L-Ala-D-gamma-Glu-L-Lys-D-Ala-D-Ala)-diphospho-undecaprenol. UDPMurNAc(oyl-L-Ala-D-gamma-Glu-L-Lys-D-Ala-D-Ala) + di-trans,poly-cis-Undecaprenyl phosphate <=> UMP + MurAc(oyl-L-Ala-D-gamma-Glu-L-Lys-D-Ala-D-Ala)-diphospho-undecaprenol (R05629, EC 2.7.8.13). Catalysed by phospho-N-acetylmuramoyl-pentapeptide-transferase: mraY.
* MurAc(oyl-L-Ala-D-gamma-Glu-L-Lys-D-Ala-D-Ala)-diphospho-undecaprenol <=> Undecaprenyl-diphospho-N-acetylmuramoyl-(N-acetylglucosamine)-L-alanyl-gamma-D-glutamyl-L-lysyl-D-alanyl-D-alanine. MurAc(oyl-L-Ala-D-gamma-Glu-L-Lys-D-Ala-D-Ala)-diphospho-undecaprenol + UDP-N-acetyl-alpha-D-glucosamine <=> Undecaprenyl-diphospho-N-acetylmuramoyl-(N-acetylglucosamine)-L-alanyl-gamma-D-glutamyl-L-lysyl-D-alanyl-D-alanine + UDP (R05662, EC 2.4.1.227). Catalysed by UDP-N-acetylglucosamine--N-acetylmuramyl-(pentapeptide) pyrophosphoryl-undecaprenol N-acetylglucosamine transferase: murG.
* Undecaprenyl-diphospho-N-acetylmuramoyl-(N-acetylglucosamine)-L-alanyl-gamma-D-glutamyl-L-lysyl-D-alanyl-D-alanine <=> Undecaprenyl-diphospho-N-acetylmuramoyl-(N-acetylglucosamine)-L-alanyl-D-isoglutaminyl-L-lysyl-D-alanyl-D-alanine. ATP + Undecaprenyl-diphospho-N-acetylmuramoyl-(N-acetylglucosamine)-L-alanyl-gamma-D-glutamyl-L-lysyl-D-alanyl-D-alanine + Ammonia <=> ADP + Orthophosphate + Undecaprenyl-diphospho-N-acetylmuramoyl-(N-acetylglucosamine)-L-alanyl-D-isoglutaminyl-L-lysyl-D-alanyl-D-alanine (R05030, EC 6.3.5.13). Catalysed by lipid II isoglutaminyl synthase (glutamine-hydrolysing): W7S_01680; lipid II isoglutaminyl synthase (glutamine-hydrolysing): W7S_01685.
* XTP <=> Xanthosine 5'-phosphate. XTP + H2O <=> Xanthosine 5'-phosphate + Diphosphate (R02720, EC 3.6.1.66). Catalysed by XTP/dITP diphosphohydrolase: W7S_06800.
* 5-Hydroxyindoleacetaldehyde <=> Serotonin. Serotonin + H2O + Oxygen <=> 5-Hydroxyindoleacetaldehyde + Ammonia + Hydrogen peroxide (R02908, EC 1.4.3.4). Catalysed by monoamine oxidase: W7S_05680, W7S_19535.
* Pantetheine <=> Pantetheine 4'-phosphate. ATP + Pantetheine <=> ADP + Pantetheine 4'-phosphate (R02971, EC 2.7.1.33). Catalysed by type I pantothenate kinase: W7S_05475; type III pantothenate kinase: W7S_02275.
* UDP-N-acetylmuramoyl-L-alanine <=> UDP-N-acetylmuramate. ATP + UDP-N-acetylmuramate + L-Alanine <=> ADP + Orthophosphate + UDP-N-acetylmuramoyl-L-alanine (R03193, EC 6.3.2.8). Catalysed by UDP-N-acetylmuramate--alanine ligase: murC (W7S_10865).
* O-Acetyl-L-homoserine <=> L-Cystathionine. O-Acetyl-L-homoserine + L-Cysteine <=> L-Cystathionine + Acetate (R03217, EC 2.5.1.48). Catalysed by cystathionine gamma-synthase: W7S_05425.
* 4-Trimethylammoniobutanal <=> 4-Trimethylammoniobutanoate. 4-Trimethylammoniobutanal + NAD+ + H2O <=> 4-Trimethylammoniobutanoate + NADH + H+ (R03283, EC 1.2.1.3). Catalysed by aldehyde dehydrogenase (NAD+): W7S_02970, W7S_03920, W7S_04005, W7S_05780, W7S_06085, W7S_07225, W7S_08335, W7S_08775, W7S_08945, W7S_16945, W7S_24370, W7S_24905, W7S_25190.
* 2-Carboxy-2,5-dihydro-5-oxofuran-2-acetate <=> 3-Carboxy-cis,cis-muconate (R03307, EC 5.5.1.2). Catalysed by 3-carboxy-cis,cis-muconate cycloisomerase: W7S_16745.
* 3-Carboxy-cis,cis-muconate <=> 3,4-Dihydroxybenzoate. 3,4-Dihydroxybenzoate + Oxygen <=> 3-Carboxy-cis,cis-muconate (R01631, EC 1.13.11.3). Catalysed by protocatechuate 3,4-dioxygenase, alpha subunit: W7S_16750; protocatechuate 3,4-dioxygenase, beta subunit: W7S_16755.
* 3-(2,3-Dihydroxyphenyl)propanoate <=> 2-Hydroxy-6-oxonona-2,4-diene-1,9-dioate. 3-(2,3-Dihydroxyphenyl)propanoate + Oxygen <=> 2-Hydroxy-6-oxonona-2,4-diene-1,9-dioate (R04376, EC 1.13.11.16). Catalysed by 2,3-dihydroxyphenylpropionate 1,2-dioxygenase: mhpB.
* 2-Carboxy-2,5-dihydro-5-oxofuran-2-acetate <=> 2-Oxo-2,3-dihydrofuran-5-acetate. 2-Carboxy-2,5-dihydro-5-oxofuran-2-acetate <=> 2-Oxo-2,3-dihydrofuran-5-acetate + CO2 (R03470, EC 4.1.1.44). Catalysed by 4-carboxymuconolactone decarboxylase: W7S_02985, W7S_03915, W7S_10010, W7S_16940, W7S_18950.
* Cyanate <=> Carbamate. Cyanate + H+ + HCO3- <=> CO2 + Carbamate (R03546, EC 4.2.1.104). Catalysed by cyanate lyase: W7S_12010, W7S_22315.
* Carbamate <=> Carbamoyl phosphate. ATP + Carbamate <=> ADP + Carbamoyl phosphate (R01395, EC 6.3.5.5). Catalysed by carbamoyl-phosphate synthase large subunit: carB; carbamoyl-phosphate synthase small subunit: W7S_16210.
* D-Allose 6-phosphate <=> D-Allulose 6-phosphate (R09030, EC 5.3.1.6). Catalysed by ribose 5-phosphate isomerase B: W7S_07510.
* L-Selenocysteine <=> L-Alanine + Hydrogen selenide. L-Selenocysteine + Reduced acceptor <=> Hydrogen selenide + L-Alanine + Acceptor (R03599, EC 4.4.1.16). Catalysed by cysteine desulfurase / selenocysteine lyase: W7S_15890.
* Aminoacetone <=> Methylglyoxal. Aminoacetone + H2O + Oxygen <=> Methylglyoxal + Ammonia + Hydrogen peroxide (R02529, EC 1.4.3.4). Catalysed by monoamine oxidase: W7S_05680, W7S_19535.
* Phylloquinone <=> Phylloquinol. Phylloquinone + NADH + H+ <=> Phylloquinol + NAD+ (R03816, EC 1.6.5.2). Catalysed by NAD(P)H dehydrogenase (quinone): W7S_18350; NAD(P)H dehydrogenase (quinone): W7S_08045.
* Glutaminyl-tRNA <=> L-Glutamyl-tRNA(Gln). Glutaminyl-tRNA + L-Glutamate + Orthophosphate + ADP <=> L-Glutamyl-tRNA(Gln) + L-Glutamine + ATP + H2O (R03905, EC 6.3.5.7). Catalysed by aspartyl-tRNA(Asn)/glutamyl-tRNA(Gln) amidotransferase subunit A: gatA (W7S_18400); aspartyl-tRNA(Asn)/glutamyl-tRNA(Gln) amidotransferase subunit B: gatB (W7S_18385); aspartyl-tRNA(Asn)/glutamyl-tRNA(Gln) amidotransferase subunit C: gatC (W7S_18405).
* 3-Hydroxyisovaleryl-CoA <=> 3-Methylcrotonyl-CoA. 3-Hydroxyisovaleryl-CoA <=> 3-Methylcrotonyl-CoA + H2O (R04137, EC 4.2.1.17). Catalysed by enoyl-CoA hydratase: W7S_05385, W7S_07400, W7S_15625, W7S_18680; 3-hydroxyacyl-CoA dehydrogenase / enoyl-CoA hydratase / 3-hydroxybutyryl-CoA epimerase: W7S_04180.
* (2S,3S)-3-Hydroxy-2-methylbutanoyl-CoA <=> 2-Methylacetoacetyl-CoA. (2S,3S)-3-Hydroxy-2-methylbutanoyl-CoA + NAD+ <=> 2-Methylacetoacetyl-CoA + NADH + H+ (R04203, EC 1.1.1.35). Catalysed by 3-hydroxyacyl-CoA dehydrogenase / enoyl-CoA hydratase / 3-hydroxybutyryl-CoA epimerase: W7S_04180.
* (2S,3S)-3-Hydroxy-2-methylbutanoyl-CoA <=> 2-Methylbut-2-enoyl-CoA. (2S,3S)-3-Hydroxy-2-methylbutanoyl-CoA <=> 2-Methylbut-2-enoyl-CoA + H2O (R04204, EC 4.2.1.17). Catalysed by enoyl-CoA hydratase: W7S_05385, W7S_07400, W7S_15625, W7S_18680; 3-hydroxyacyl-CoA dehydrogenase / enoyl-CoA hydratase / 3-hydroxybutyryl-CoA epimerase: W7S_04180.
* 2-Methylbut-2-enoyl-CoA <=> (S)-2-Methylbutanoyl-CoA. (S)-2-Methylbutanoyl-CoA + Acceptor <=> 2-Methylbut-2-enoyl-CoA + Reduced acceptor (R03172, EC 1.3.8.5, 1.3.8.7). Catalysed by acyl-CoA dehydrogenase: W7S_00160, W7S_01325, W7S_03780, W7S_04750, W7S_13900, W7S_18880, W7S_19350, W7S_19395, W7S_23605, W7S_24305, W7S_24890; short-chain 2-methylacyl-CoA dehydrogenase: W7S_07370.
* Cortolone <=> Tetrahydrocortisone. Cortolone + NAD+ <=> Tetrahydrocortisone + NADH + H+ (R04831, EC 1.1.1.53). Catalysed by 3alpha(or 20beta)-hydroxysteroid dehydrogenase: W7S_12085, W7S_24845.
* Cortol <=> Urocortisol. Cortol + NAD+ <=> Urocortisol + NADH + H+ (R04834, EC 1.1.1.53). Catalysed by 3alpha(or 20beta)-hydroxysteroid dehydrogenase: W7S_12085, W7S_24845.
* Pregnanediol <=> Pregnanolone. Pregnanediol + NAD+ <=> Pregnanolone + NADH + H+ (R04847, EC 1.1.1.53). Catalysed by 3alpha(or 20beta)-hydroxysteroid dehydrogenase: W7S_12085, W7S_24845.
* 3-(3-Hydroxyphenyl)propanoic acid <=> 3-(2,3-Dihydroxyphenyl)propanoate. 3-(3-Hydroxyphenyl)propanoic acid + Oxygen + NADH + H+ <=> 3-(2,3-Dihydroxyphenyl)propanoate + H2O + NAD+ (R06786, EC 1.14.13.127). Catalysed by 3-(3-hydroxy-phenyl)propionate hydroxylase: mhpA.
* Phenylpropanoate <=> cis-3-(Carboxy-ethyl)-3,5-cyclo-hexadiene-1,2-diol. Phenylpropanoate + Oxygen + NADH + H+ <=> cis-3-(Carboxy-ethyl)-3,5-cyclo-hexadiene-1,2-diol + NAD+ (R06782, EC 1.14.12.19). Catalysed by 3-phenylpropionate/trans-cinnamate dioxygenase ferredoxin reductase component: W7S_13005.
* 5-Hydroxyindoleacetaldehyde <=> 5-Hydroxyindoleacetate. 5-Hydroxyindoleacetaldehyde + NAD+ + H2O <=> 5-Hydroxyindoleacetate + H+ + NADH (R04903, EC 1.2.1.3). Catalysed by aldehyde dehydrogenase (NAD+): W7S_02970, W7S_03920, W7S_04005, W7S_05780, W7S_06085, W7S_07225, W7S_08335, W7S_08775, W7S_08945, W7S_16945, W7S_24370, W7S_24905, W7S_25190.
* 5-Hydroxykynurenamine <=> 4,6-Dihydroxyquinoline. 5-Hydroxykynurenamine + H2O + Oxygen <=> 4,6-Dihydroxyquinoline + Ammonia + Hydrogen peroxide + H2O (R04908, EC 1.4.3.4). Catalysed by monoamine oxidase: W7S_05680, W7S_19535.
* Se-Methyl-L-selenocysteine <=> Methaneselenol. Se-Methyl-L-selenocysteine + H2O <=> Pyruvate + Ammonia + Methaneselenol (R09366, EC 4.4.1.1). Catalysed by cystathionine gamma-lyase: W7S_18450.
* L-Selenocysteine <=> L-Selenocystathionine. O-Phosphorylhomoserine + L-Selenocysteine <=> L-Selenocystathionine + Orthophosphate (R04944, EC 2.5.1.48). Catalysed by cystathionine gamma-synthase: W7S_05425.
* L-Selenocystathionine <=> Selenohomocysteine. L-Selenocystathionine + H2O <=> Selenohomocysteine + Ammonia + Pyruvate (R04941, EC 4.4.1.13). Catalysed by cysteine-S-conjugate beta-lyase: W7S_09830.
* Selenohomocysteine <=> L-Selenomethionine. Selenohomocysteine + 5-Methyltetrahydropteroyltri-L-glutamate <=> L-Selenomethionine + Tetrahydropteroyltri-L-glutamate (R09365, EC 2.1.1.13, 2.1.1.14). Catalysed by 5-methyltetrahydrofolate--homocysteine methyltransferase: metH; 5-methyltetrahydropteroyltriglutamate--homocysteine methyltransferase: W7S_05705.
* L-Selenomethionine <=> Methaneselenol. L-Selenomethionine + H2O <=> Methaneselenol + Ammonia + 2-Oxobutanoate (R04770, EC 4.4.1.1). Catalysed by cystathionine gamma-lyase: W7S_18450.
* L-Selenomethionine <=> Selenomethionyl-tRNA(Met). ATP + L-Selenomethionine + tRNA(Met) <=> AMP + Diphosphate + Selenomethionyl-tRNA(Met) (R04773, EC 6.1.1.10). Catalysed by methionyl-tRNA synthetase: W7S_05125.
* L-Selenocysteine <=> L-Selenocystathionine. O-Succinyl-L-homoserine + L-Selenocysteine <=> L-Selenocystathionine + Succinate (R04946, EC 2.5.1.48). Catalysed by cystathionine gamma-synthase: W7S_05425.
* trans-3-Chloroacrylic acid <=> trans-3-Chloroallyl aldehyde. trans-3-Chloroallyl aldehyde + H2O <=> trans-3-Chloroacrylic acid + 2 H+ (R05237, EC 1.2.1.3). Catalysed by aldehyde dehydrogenase (NAD+): W7S_02970, W7S_03920, W7S_04005, W7S_05780, W7S_06085, W7S_07225, W7S_08335, W7S_08775, W7S_08945, W7S_16945, W7S_24370, W7S_24905, W7S_25190.
* trans-3-Chloroallyl aldehyde <=> trans-3-Chloro-2-propene-1-ol. trans-3-Chloro-2-propene-1-ol + NAD+ <=> trans-3-Chloroallyl aldehyde + NADH + H+ (R05233, EC 1.1.1.1). Catalysed by S-(hydroxymethyl)glutathione dehydrogenase / alcohol dehydrogenase: W7S_02935, W7S_09780; alcohol dehydrogenase, propanol-preferring: W7S_13045.
* trans-3-Chloro-2-propene-1-ol <=> trans-1,3-Dichloropropene. trans-1,3-Dichloropropene + H2O <=> trans-3-Chloro-2-propene-1-ol + Hydrochloric acid (R05367, EC 3.8.1.5). Catalysed by haloalkane dehalogenase: W7S_01535, W7S_09820.
* cis-3-Chloroacrylic acid <=> cis-3-Chloroallyl aldehyde. cis-3-Chloroallyl aldehyde + H2O <=> cis-3-Chloroacrylic acid + 2 H+ (R05238, EC 1.2.1.3). Catalysed by aldehyde dehydrogenase (NAD+): W7S_02970, W7S_03920, W7S_04005, W7S_05780, W7S_06085, W7S_07225, W7S_08335, W7S_08775, W7S_08945, W7S_16945, W7S_24370, W7S_24905, W7S_25190.
* cis-3-Chloroallyl aldehyde <=> cis-3-Chloro-2-propene-1-ol. cis-3-Chloro-2-propene-1-ol + NAD+ <=> cis-3-Chloroallyl aldehyde + NADH + H+ (R05234, EC 1.1.1.1). Catalysed by S-(hydroxymethyl)glutathione dehydrogenase / alcohol dehydrogenase: W7S_02935, W7S_09780; alcohol dehydrogenase, propanol-preferring: W7S_13045.
* cis-3-Chloro-2-propene-1-ol <=> cis-1,3-Dichloropropene. cis-1,3-Dichloropropene + H2O <=> cis-3-Chloro-2-propene-1-ol + Hydrochloric acid (R05368, EC 3.8.1.5). Catalysed by haloalkane dehalogenase: W7S_01535, W7S_09820.
* Chloroacetic acid <=> Chloroacetaldehyde. Chloroacetaldehyde + NAD+ + H2O <=> Chloroacetic acid + NADH + H+ (R05286, EC 1.2.1.3). Catalysed by aldehyde dehydrogenase (NAD+): W7S_02970, W7S_03920, W7S_04005, W7S_05780, W7S_06085, W7S_07225, W7S_08335, W7S_08775, W7S_08945, W7S_16945, W7S_24370, W7S_24905, W7S_25190.
* 2-Chloroethanol <=> 1,2-Dichloroethane. 1,2-Dichloroethane + H2O <=> 2-Chloroethanol + Hydrochloric acid (R05284, EC 3.8.1.5). Catalysed by haloalkane dehalogenase: W7S_01535, W7S_09820.
* Chloroacetic acid <=> Glycolate. Chloroacetic acid + H2O <=> Glycolate + Hydrochloric acid (R05287, EC 3.8.1.2). Catalysed by 2-haloacid dehalogenase: W7S_00705, W7S_03120.
* Adipyl-CoA <=> 5-Carboxy-2-pentenoyl-CoA. Adipyl-CoA + FAD <=> 5-Carboxy-2-pentenoyl-CoA + FADH2 (R06943, EC 1.3.99.-). Catalysed by acyl-CoA dehydrogenase: W7S_06850.
* cis-2-Chloro-4-carboxymethylenebut-2-en-1,4-olide <=> 2-Chloromaleylacetate. cis-2-Chloro-4-carboxymethylenebut-2-en-1,4-olide + H2O <=> 2-Chloromaleylacetate (R05511, EC 3.1.1.45). Catalysed by carboxymethylenebutenolidase: W7S_11760, W7S_17400.
* 4-Chlorocatechol <=> 5-Chloro-2-hydroxymuconic semialdehyde. 4-Chlorocatechol + Oxygen <=> 5-Chloro-2-hydroxymuconic semialdehyde (R05406, EC 1.13.11.2). Catalysed by catechol 2,3-dioxygenase: W7S_08125.
* Biuret <=> Urea-1-carboxylate. Biuret + H2O <=> Urea-1-carboxylate + Ammonia (R05563, EC 3.5.1.84). Catalysed by biuret amidohydrolase: W7S_07025.
* Cobalt-precorrin 3 <=> Cobalt-precorrin 4. Cobalt-precorrin 3 + S-Adenosyl-L-methionine <=> Cobalt-precorrin 4 + S-Adenosyl-L-homocysteine (R05809, EC 2.1.1.131). Catalysed by precorrin-2 C20-methyltransferase / precorrin-3B C17-methyltransferase: W7S_11705.
* 4'-Hydroxyacetophenone <=> 4-Hydroxyphenyl acetate. 4'-Hydroxyacetophenone + NADPH + H+ + Oxygen <=> 4-Hydroxyphenyl acetate + NADP+ + H2O (R06892, EC 1.14.13.84). Catalysed by 4-hydroxyacetophenone monooxygenase: W7S_12815.
* 4-Fluoromuconolactone <=> 2-Maleylacetate. 4-Fluoromuconolactone + H2O <=> 2-Maleylacetate + Hydrofluoric acid (R08121, EC 3.1.1.45). Catalysed by carboxymethylenebutenolidase: W7S_11760, W7S_17400.
* Linamarin <=> Acetone cyanohydrin. Linamarin + H2O <=> Acetone cyanohydrin + beta-D-Glucose (R10040, EC 3.2.1.21). Catalysed by beta-glucosidase: W7S_24590.
* (S)-2-Aminobutanoate <=> 2-Oxobutanoate. (S)-2-Aminobutanoate + 2-Oxoglutarate <=> 2-Oxobutanoate + L-Glutamate (R10991, EC 2.6.1.42). Catalysed by branched-chain amino acid aminotransferase: W7S_10600.
* (S)-2-Aminobutanoate <=> gamma-L-Glutamyl-L-2-aminobutyrate. ATP + L-Glutamate + (S)-2-Aminobutanoate <=> ADP + Orthophosphate + gamma-L-Glutamyl-L-2-aminobutyrate (R10993, EC 6.3.2.2). Catalysed by glutamate---cysteine ligase: W7S_01730.
* Triacylated phosphatidyl-myo-inositol tetramannoside <=> Triacylated phosphatidyl-myo-inositol pentamannoside. beta-D-Mannosylphosphodecaprenol + Triacylated phosphatidyl-myo-inositol tetramannoside <=> Decaprenol phosphate + Triacylated phosphatidyl-myo-inositol pentamannoside (R11997, EC 2.4.1.-). Catalysed by alpha-1,2-mannosyltransferase: pimE (W7S_05905).
* Bilirubin <=> Biliverdin. Bilirubin + Oxidised coenzyme F420-(gamma-Glu)n <=> Biliverdin + Reduced coenzyme F420-(gamma-Glu)n (R12481, EC 1.3.98.-). Catalysed by F420H(2)-dependent biliverdin reductase: W7S_11670.
* Daidzin <=> Daidzein. Daidzin + H2O <=> Daidzein + beta-D-Glucose (R13051, EC 3.2.1.21). Catalysed by beta-glucosidase: W7S_24590.
* 1,3,4,6-Tetrachloro-1,4-cyclohexadiene + H2O <=> 2,4,5-Trichloro-2,5-cyclohexadiene-1-ol + Hydrochloric acid (R05369, EC 3.8.1.5). Catalysed by haloalkane dehalogenase: W7S_01535, W7S_09820.
* 2,4,5-Trichloro-2,5-cyclohexadiene-1-ol + H2O <=> 2,5-Dichloro-2,5-cyclohexadiene-1,4-diol + Hydrochloric acid (R05370, EC 3.8.1.5). Catalysed by haloalkane dehalogenase: W7S_01535, W7S_09820.

Other genes on the map:
* W7S_02670: hypothetical protein [K01822; EC 5.3.3.1]
* W7S_02930: steroid delta-isomerase [K01822; EC 5.3.3.1]
* W7S_05455: steroid delta-isomerase [K01822; EC 5.3.3.1]
* W7S_06520: steroid delta-isomerase [K01822; EC 5.3.3.1]
* W7S_06605: F-type H+-transporting ATPase subunit a [K02108]
* W7S_06610: F-type H+-transporting ATPase subunit c [K02110]
* W7S_06625: F0F1 ATP synthase subunit alpha [K02111; EC 7.1.2.2, 7.2.2.1]
* W7S_06640: F0F1 ATP synthase subunit beta [K02112; EC 7.1.2.2, 7.2.2.1]
* W7S_06620: F-type H+-transporting ATPase subunit delta [K02113]
* atpC (W7S_06645): F-type H+-transporting ATPase subunit epsilon [K02114]
* W7S_06630: F-type H+-transporting ATPase subunit gamma [K02115]
* W7S_15860: ctaD [K02274; EC 7.1.1.9]
* W7S_18700: ctaD [K02274; EC 7.1.1.9]
* W7S_10650: cytochrome c oxidase, subunit II [K02275; EC 7.1.1.9]
* W7S_10685: cytochrome C oxidase subunit III [K02276; EC 7.1.1.9]
* W7S_03500: ferredoxin [K02639]
* W7S_10820: pbpB [K03587; EC 3.4.16.4]
* W7S_04990: dehydrogenase [K03885; EC 1.6.5.9]
* W7S_13095: DoxD family protein/pyridine nucleotide-disulfide oxidoreductase [K03885; EC 1.6.5.9]
* W7S_19715: hypothetical protein [K03885; EC 1.6.5.9]
* W7S_23500: DoxD family protein/pyridine nucleotide-disulfide oxidoreductase [K03885; EC 1.6.5.9]
* W7S_10680: qcrC [K03889; EC 7.1.1.8]
* W7S_10675: putative ubiquinol-cytochrome c reductase, iron-sulfur subunit QcrA [K03890; EC 7.1.1.8]
* W7S_10670: cytochrome b6 [K03891; EC 7.1.1.8]
* W7S_21875: cytochrome b subunit of the bc complex [K03891; EC 7.1.1.8]
* W7S_00090: penicillin-binding protein A [K05364]
* W7S_18020: dacB [K07258; EC 3.4.16.4]
* W7S_20820: D-alanyl-D-alanine carboxypeptidase [K07258; EC 3.4.16.4]
* W7S_02150: D-alanyl-D-alanine carboxypeptidase/D-alanyl-D-alanine-endopeptidase [K07259; EC 3.4.16.4, 3.4.21.-]
* W7S_01155: putative transmembrane protein [K13686; EC 2.4.2.46]
* W7S_01070: arabinofuranosyltransferase [K13687; EC 2.4.2.-]
* W7S_14790: hypothetical protein [K14340; EC 2.4.1.-]
* W7S_20725: hypothetical protein [K21302; EC 3.1.3.64]
* W7S_10655: cytochrome c oxidase polypeptide 4 [K27109; EC 7.1.1.9]
* W7S_20420: cell wall biosynthesis protein [K27775]

Name of this pathway: Metabolic pathways - Mycobacterium sp. MOTT36Y
KEGG pathway mmm01100

Modules complete in this genome:
* Valine/isoleucine biosynthesis, pyruvate => valine / 2-oxobutanoate => isoleucine (M00019)
* Serine biosynthesis, glycerate-3P => serine (M00020)
* Cysteine biosynthesis, serine => cysteine (M00021)
* GABA (gamma-Aminobutyrate) shunt (M00027)
* C10-C20 isoprenoid biosynthesis, bacteria (M00364)
* C10-C20 isoprenoid biosynthesis, archaea (M00365)
* Histidine biosynthesis, PRPP => histidine (M00026)
* Ornithine biosynthesis, glutamate => ornithine (M00028)
* De novo purine biosynthesis, PRPP + glutamine => IMP (M00048)
* Adenine ribonucleotide biosynthesis, IMP => ADP,ATP (M00049)
* Guanine ribonucleotide biosynthesis, IMP => GDP,GTP (M00050)
* Pyrimidine ribonucleotide biosynthesis, UMP => UDP/UTP,CDP/CTP (M00052)
* Deoxyribonucleotide biosynthesis, ADP/GDP/CDP/UDP => dATP/dGTP/dCTP/dUTP (M00053)
* beta-Oxidation, acyl-CoA synthesis (M00086)
* Cysteine biosynthesis, homocysteine + serine => cysteine (M00338)
* NADH:quinone oxidoreductase, prokaryotes (M00144)
* Succinate dehydrogenase, prokaryotes (M00149)
* Citrate cycle, first carbon oxidation, oxaloacetate => 2-oxoglutarate (M00010)
* Citrate cycle, second carbon oxidation, 2-oxoglutarate => oxaloacetate (M00011)
* Glyoxylate cycle (M00012)
* Glycolysis, core module involving three-carbon compounds (M00002)
* Gluconeogenesis, oxaloacetate => fructose-6P (M00003)
* Pentose phosphate pathway (Pentose phosphate cycle) (M00004)
* PRPP biosynthesis, ribose-5P => PRPP (M00005)
* Pentose phosphate pathway, oxidative phase, glucose-6P => ribulose-5P (M00006)
* Glycolysis (Embden-Meyerhof pathway), glucose => pyruvate (M00001)
* NAD biosynthesis, aspartate => quinolinate => NAD (M00115)
* Pantothenate biosynthesis, valine/L-aspartate => pantothenate (M00119)
* Pentose phosphate pathway, non-oxidative phase, fructose-6P => ribose-5P (M00007)
* Citrate cycle (TCA cycle, Krebs cycle) (M00009)
* Proline biosynthesis, glutamate => proline (M00015)
* Lysine biosynthesis, succinyl-DAP pathway, aspartate => lysine (M00016)
* Methionine biosynthesis, aspartate => homoserine => methionine (M00017)
* Threonine biosynthesis, aspartate => homoserine => threonine (M00018)
* Coenzyme A biosynthesis, pantothenate => CoA (M00120)
* Cobalamin biosynthesis, cobyrinate a,c-diamide => cobalamin (M00122)
* Biotin biosynthesis, pimeloyl-ACP/CoA => biotin (M00123)
* C5 isoprenoid biosynthesis, non-mevalonate pathway (M00096)
* Lycopene biosynthesis, geranylgeranyl-PP => lycopene (M00097)
* Propanoyl-CoA metabolism, propanoyl-CoA => succinyl-CoA (M00741)
* Assimilatory sulfate reduction, sulfate => H2S (M00176)
* Trans-cinnamate degradation, trans-cinnamate => acetyl-CoA (M00545)
* Cytochrome bc1 complex respiratory unit (M00151)
* Cytochrome c oxidase, prokaryotes (M00155)
* UDP-Glc biosynthesis, Glc => UDP-Glc (M00549)
* Glycine cleavage system (M00621)
* Galactose degradation, Leloir pathway, galactose => alpha-D-glucose-1P (M00632)
* UDP-Gal biosynthesis, Gal => UDP-Gal (M00554)
* Dissimilatory nitrate reduction, nitrate => ammonia (M00530)
* Isoleucine biosynthesis, threonine => 2-oxobutanoate => isoleucine (M00570)
* Catechol meta-cleavage, catechol => acetyl-CoA / 4-methylcatechol => propanoyl-CoA (M00569)
* F-type ATPase, prokaryotes and chloroplasts (M00157)
* Phosphate acetyltransferase-acetate kinase pathway, acetyl-CoA => acetate (M00579)
* Leucine biosynthesis, 2-oxoisovalerate => 2-oxoisocaproate (M00432)
* Fatty acid biosynthesis, initiation (M00082)
* Fatty acid biosynthesis, elongation (M00083)
* CAM (Crassulacean acid metabolism), dark (M00168)
* Pyruvate oxidation, pyruvate => acetyl-CoA (M00307)
* beta-Oxidation (M00087)
* Phosphatidylethanolamine (PE) biosynthesis, PA => PS => PE (M00093)
* Arginine biosynthesis, ornithine => arginine (M00844)
* Siroheme biosynthesis, glutamyl-tRNA => siroheme (M00846)
* dTDP-L-Rha biosynthesis, Glc-1P => dTDP-L-Rha (M00793)
* Glycogen biosynthesis, glucose-1P => glycogen/starch (M00854)
* Lipoic acid biosynthesis, plants and bacteria, octanoyl-ACP => dihydrolipoyl-E2/H (M00881)
* Pyrimidine deoxyribonucleotide biosynthesis, UDP => dTTP (M00938)
* Proline degradation, proline => glutamate (M00970)
* Heme biosynthesis, bacteria, glutamyl-tRNA => coproporphyrin III => heme (M00926)
* UDP-GlcNAc biosynthesis, prokaryotes, Fru-6P => UDP-GlcNAc (M00909)
* Pyridoxal phosphate biosynthesis, R5P + glyceraldehyde-3P + glutamine => pyridoxal-P (M00916)
* UDP-MurNAc biosynthesis, Fru-6P => UDP-MurNAc (M00995)
* GDP-L-Fuc biosynthesis, GDP-Man => GDP-L-Fuc (M01016)
* UDP-GlcA/GalA biosynthesis, UDP-Glc => UDP-GlcA => UDP-GalA (M00999)
* Ergothioneine biosynthesis, bacteria, histidine => ergothioneine (M01062)
* Galactofuranan biosynthesis, decaprenyl phosphate + UDP-GlcNAc (+ dTDP-Rha/UDP-Galf) => GL-5 (M00888)
* Mycolic acid biosynthesis, meromycolic acid + alpha-carboxyacyl-CoA + trehalose => TMM => TDM/mAGP/GMM (M00887)
* UDP-Galf biosynthesis, UDP-Glc => UDP-Galf (M01004)
* Meromycolic acid biosynthesis, initiation and elongation FAS II (KasA) (M00885)
* Methylcitrate cycle (M00982)
* GDP-Man biosynthesis, Fru-6P => GDP-Man (M01000)
* Meromycolic acid biosynthesis, initiation and elongation FAS II (KasA and KasB) (M00886)

Related pathways:
* Glycolysis / Gluconeogenesis; Citrate cycle (TCA cycle); Pentose phosphate pathway; Pentose and glucuronate interconversions; Fructose and mannose metabolism; Galactose metabolism; Ascorbate and aldarate metabolism; Fatty acid biosynthesis; Fatty acid degradation; Mycolic acid biosynthesis; Steroid biosynthesis; Secondary bile acid biosynthesis; Ubiquinone and other terpenoid-quinone biosynthesis; Oxidative phosphorylation; Arginine biosynthesis; Purine metabolism; Pyrimidine metabolism; Alanine, aspartate and glutamate metabolism; Glycine, serine and threonine metabolism; Monobactam biosynthesis; Cysteine and methionine metabolism; Valine, leucine and isoleucine degradation; Valine, leucine and isoleucine biosynthesis; Lysine biosynthesis; Lysine degradation; Arginine and proline metabolism; Carbapenem biosynthesis; Histidine metabolism; Tyrosine metabolism; Phenylalanine metabolism; Chlorocyclohexane and chlorobenzene degradation; Benzoate degradation; Fluorobenzoate degradation; Tryptophan metabolism; Phenylalanine, tyrosine and tryptophan biosynthesis; Novobiocin biosynthesis; beta-Alanine metabolism; Taurine and hypotaurine metabolism; Selenocompound metabolism; Cyanoamino acid metabolism; D-Amino acid metabolism; Glutathione metabolism; Starch and sucrose metabolism; Other types of O-glycan biosynthesis; Mannose type O-glycan biosynthesis; Amino sugar and nucleotide sugar metabolism; Streptomycin biosynthesis; Polyketide sugar unit biosynthesis; Acarbose and validamycin biosynthesis; Lipopolysaccharide biosynthesis; O-Antigen nucleotide sugar biosynthesis; O-Antigen repeat unit biosynthesis; Exopolysaccharide biosynthesis; Peptidoglycan biosynthesis; Teichoic acid biosynthesis; Glycerolipid metabolism; Inositol phosphate metabolism; Glycerophospholipid metabolism; Lipoarabinomannan (LAM) biosynthesis; Arabinogalactan biosynthesis - Mycobacterium; alpha-Linolenic acid metabolism; Pyruvate metabolism; Dioxin degradation; Xylene degradation; Toluene degradation; Chloroalkane and chloroalkene degradation; Naphthalene degradation; Aminobenzoate degradation; Glyoxylate and dicarboxylate metabolism; Propanoate metabolism; Styrene degradation; Butanoate metabolism; C5-Branched dibasic acid metabolism; One carbon pool by folate; Methane metabolism; Carbon fixation by Calvin cycle; Other carbon fixation pathways; Thiamine metabolism; Riboflavin metabolism; Vitamin B6 metabolism; Nicotinate and nicotinamide metabolism; Pantothenate and CoA biosynthesis; Biotin metabolism; Lipoic acid metabolism; Folate biosynthesis; Porphyrin metabolism; Terpenoid backbone biosynthesis; Limonene degradation; Carotenoid biosynthesis; Pinene, camphor and geraniol degradation; Nitrogen metabolism; Sulfur metabolism; Caprolactam degradation; Degradation of flavonoids; Drug metabolism - other enzymes; Steroid degradation; Biosynthesis of various plant secondary metabolites; Biosynthesis of unsaturated fatty acids; Biosynthesis of siderophore group nonribosomal peptides; Biosynthesis of vancomycin group antibiotics; Biosynthesis of enediyne antibiotics
